rBioNetDB (TheMEMOLab/SalmonMicrobialGenomeAtlas_SMGA): 1 2 Propanediol Catabolism
Organism: an organism or community that the file does not name
3 reactions.
The model file names no subsystems; reactions are grouped by the subsystem or pathway that their identifiers have in BiGG, VMH, KEGG or MetaCyc, so a group may be only a fragment of its pathway.

reaction | equation | compartment | EC | gene rule | PMID
R Propane 1 2 diol dehydratase | 12ppd_R -> H2O + Propanal | cytosol | - | - | -
Alcohol dehydrogenase Propanal | H+ + NADH + Propanal -> NAD+ + 1-Propanol | cytosol | 1.1.1.1, 1.1.1.2, 1.1.1.202 | - | -
Methylmalonate-semialdehyde dehydrogenase (propanol) | NAD+ + Propanal + CoA -> H+ + NADH + Propanoyl-CoA | cytosol | 1.2.1.87 | - | -